HepG2_ecModel (SysBioChalmers/EnzymeConstrained_humanModels): Transport (part 6 of 67)
Organism: an organism or community that the file does not name
14305 reactions and 619 genes.
The model file names no subsystems; reactions are grouped by the subsystem or pathway that their identifiers have in BiGG, VMH, KEGG or MetaCyc, so a group may be only a fragment of its pathway.

1160. (No4) (HMR_4177No4)
   9.61169e-07 prot_P21589 [extracellular] + pmet_HMR_4177 [cytosol] → cytidine [cytosol] + Pi [cytosol]

1161. (No5) (HMR_4177No5)
   9.61169e-07 prot_Q969T7 [extracellular] + pmet_HMR_4177 [cytosol] → cytidine [cytosol] + Pi [cytosol]

1162. (No6) (HMR_4177No6)
   2.86074e-07 prot_Q9NYW8 [extracellular] + pmet_HMR_4177 [cytosol] → cytidine [cytosol] + Pi [cytosol]

1163. (No1) (HMR_4182No1)
   pmet_HMR_4182 [cytosol] + 8.68056e-05 prot_O75063 [extracellular] → CMP [cytosol] + GDP [cytosol]

1164. (No2) (HMR_4182No2)
   pmet_HMR_4182 [cytosol] + 8.68056e-05 prot_Q9HA64 [extracellular] → CMP [cytosol] + GDP [cytosol]

1165. (No3) (HMR_4182No3)
   pmet_HMR_4182 [cytosol] + 8.68056e-05 prot_Q5SY16 [extracellular] → CMP [cytosol] + GDP [cytosol]

1166. (No4) (HMR_4182No4)
   pmet_HMR_4182 [cytosol] + 8.68056e-05 prot_Q9H479 [extracellular] → CMP [cytosol] + GDP [cytosol]

1167. (No5) (HMR_4182No5)
   pmet_HMR_4182 [cytosol] + 8.68056e-05 prot_Q96C11 [extracellular] → CMP [cytosol] + GDP [cytosol]

1168. (No1) (HMR_4194No1)
   1.98413e-05 prot_Q9NRF8 [extracellular] + pmet_HMR_4194 [cytosol] → ADP [cytosol] + CTP [cytosol] + glutamate [cytosol] + Pi [cytosol]

1169. (No2) (HMR_4194No2)
   1.98413e-05 prot_P17812 [extracellular] + pmet_HMR_4194 [cytosol] → ADP [cytosol] + CTP [cytosol] + glutamate [cytosol] + Pi [cytosol]

1170. (No1) (HMR_4210No1)
   2.35007e-07 prot_P14618 [extracellular] + pmet_HMR_4210 [cytosol] → pyruvate [cytosol] + UTP [cytosol]

1171. (No2) (HMR_4210No2)
   2.35007e-07 prot_P30613 [extracellular] + pmet_HMR_4210 [cytosol] → pyruvate [cytosol] + UTP [cytosol]

1172. (No1) (HMR_4484No1)
   9.61169e-07 prot_P49902 [extracellular] + pmet_HMR_4484 [mitochondria] → Pi [mitochondria] + thymidine [mitochondria]

1173. (No1) (HMR_4483No1)
   ATP [mitochondria] + thymidine [mitochondria] + 9.85028e-07 prot_O00142 [extracellular] → ADP [mitochondria] + dTMP [mitochondria]
   Genes: TK2

1174. (No2) (HMR_4484No2)
   9.61169e-07 prot_Q9H0P0 [extracellular] + pmet_HMR_4484 [mitochondria] → Pi [mitochondria] + thymidine [mitochondria]

1175. (No3) (HMR_4484No3)
   4.56871e-05 prot_Q8TCD5 [extracellular] + pmet_HMR_4484 [mitochondria] → Pi [mitochondria] + thymidine [mitochondria]

1176. (No4) (HMR_4484No4)
   9.61169e-07 prot_P21589 [extracellular] + pmet_HMR_4484 [mitochondria] → Pi [mitochondria] + thymidine [mitochondria]

1177. (No5) (HMR_4484No5)
   9.61169e-07 prot_Q969T7 [extracellular] + pmet_HMR_4484 [mitochondria] → Pi [mitochondria] + thymidine [mitochondria]

1178. (No6) (HMR_4484No6)
   9.61169e-07 prot_Q9NYW8 [extracellular] + pmet_HMR_4484 [mitochondria] → Pi [mitochondria] + thymidine [mitochondria]

1179. (No1) (HMR_4485No1)
   3.38753e-05 prot_P19971 [extracellular] + pmet_HMR_4485 [cytosol] → Pi [cytosol] + thymidine [cytosol]

1180. (No2) (HMR_4485No2)
   2.52525e-06 prot_P00491 [extracellular] + pmet_HMR_4485 [cytosol] → Pi [cytosol] + thymidine [cytosol]

1181. (No1) (HMR_4510No1)
   9.61169e-07 prot_P49902 [extracellular] + pmet_HMR_4510 [cytosol] → deoxycytidine [cytosol] + Pi [cytosol]

1182. (No1) (HMR_4513No1)
   ATP [cytosol] + deoxycytidine [cytosol] + 0.000694444 prot_P27707 [extracellular] → ADP [cytosol] + dCMP [cytosol]
   Genes: DCK

1183. (No1) (HMR_4514No1)
   deoxycytidine [cytosol] + H2O [cytosol] + 3.76393e-07 prot_P32320 [extracellular] → deoxyuridine [cytosol] + NH3 [cytosol]
   Genes: CDA

1184. (No2) (HMR_4510No2)
   9.61169e-07 prot_Q9H0P0 [extracellular] + pmet_HMR_4510 [cytosol] → deoxycytidine [cytosol] + Pi [cytosol]

1185. (No3) (HMR_4510No3)
   2.86074e-07 prot_Q8TCD5 [extracellular] + pmet_HMR_4510 [cytosol] → deoxycytidine [cytosol] + Pi [cytosol]

1186. (No4) (HMR_4510No4)
   9.61169e-07 prot_P21589 [extracellular] + pmet_HMR_4510 [cytosol] → deoxycytidine [cytosol] + Pi [cytosol]

1187. (No5) (HMR_4510No5)
   9.61169e-07 prot_Q969T7 [extracellular] + pmet_HMR_4510 [cytosol] → deoxycytidine [cytosol] + Pi [cytosol]

1188. (No6) (HMR_4510No6)
   2.86074e-07 prot_Q9NYW8 [extracellular] + pmet_HMR_4510 [cytosol] → deoxycytidine [cytosol] + Pi [cytosol]

1189. (No1) (HMR_4643No1)
   4.2735e-07 prot_Q9BY32 [extracellular] + pmet_HMR_4643 [mitochondria] → dUMP [mitochondria] + PPi [mitochondria]

1190. (No1) (HMR_4640No1)
   ATP [mitochondria] + dUMP [mitochondria] + 5.78704e-05 prot_P23919 [extracellular] → ADP [mitochondria] + dUDP [mitochondria]
   Genes: DTYMK

1191. (No1) (HMR_6626No1)
   dUMP [mitochondria] + H2O [mitochondria] + 2.86074e-07 prot_Q8TCD5 [extracellular] → deoxyuridine [mitochondria] + Pi [mitochondria]
   Genes: NT5C

1192. (No1) (HMR_6624No1)
   deoxyuridine [mitochondria] + dGTP [mitochondria] + 5.24109e-05 prot_O00142 [extracellular] → dGDP [mitochondria] + dUMP [mitochondria]
   Genes: TK2

1193. (No1) (HMR_6625No1)
   ATP [mitochondria] + deoxyuridine [mitochondria] + 5.24109e-05 prot_O00142 [extracellular] → ADP [mitochondria] + dUMP [mitochondria]
   Genes: TK2

1194. (No2) (HMR_4643No2)
   pmet_HMR_4643 [mitochondria] + 3.0292e-05 prot_P10234 [extracellular] → dUMP [mitochondria] + PPi [mitochondria]

1195. (No1) (HMR_4676No1)
   8.68056e-05 prot_Q9HA47 [extracellular] + pmet_HMR_4676 [cytosol] → CMP [cytosol] + dUDP [cytosol]

1196. (No2) (HMR_4676No2)
   8.68056e-05 prot_Q9BZX2 [extracellular] + pmet_HMR_4676 [cytosol] → CMP [cytosol] + dUDP [cytosol]

1197. (No3) (HMR_4676No3)
   8.68056e-05 prot_Q9NWZ5 [extracellular] + pmet_HMR_4676 [cytosol] → CMP [cytosol] + dUDP [cytosol]

1198. (No1) (HMR_5299No1)
   8.68056e-05 prot_Q9HA47 [extracellular] + pmet_HMR_5299 [cytosol] → ADP [cytosol] + UMP [cytosol]

1199. (No2) (HMR_5299No2)
   8.68056e-05 prot_Q9BZX2 [extracellular] + pmet_HMR_5299 [cytosol] → ADP [cytosol] + UMP [cytosol]

1200. (No3) (HMR_5299No3)
   8.68056e-05 prot_Q9NWZ5 [extracellular] + pmet_HMR_5299 [cytosol] → ADP [cytosol] + UMP [cytosol]

1201. (No1) (HMR_5352No1)
   8.68056e-05 prot_Q9HA47 [extracellular] + pmet_HMR_5352 [cytosol] → dUDP [cytosol] + UMP [cytosol]

1202. (No2) (HMR_5352No2)
   8.68056e-05 prot_Q9BZX2 [extracellular] + pmet_HMR_5352 [cytosol] → dUDP [cytosol] + UMP [cytosol]

1203. (No3) (HMR_5352No3)
   8.68056e-05 prot_Q9NWZ5 [extracellular] + pmet_HMR_5352 [cytosol] → dUDP [cytosol] + UMP [cytosol]

1204. (No1) (HMR_6621No1)
   0.000957854 prot_Q7LG56 [extracellular] + pmet_HMR_6621 [mitochondria] → thioredoxin [mitochondria] + UTP [mitochondria]

1205. (No1) (HMR_7883No1)
   ADP [mitochondria] + UTP [mitochondria] + 1.98413e-07 prot_O00746 [extracellular] → ATP [mitochondria] + UDP [mitochondria]
   Genes: NME4

1206. (No2) (HMR_6621No2)
   0.000957854 prot_P10599 [extracellular] + pmet_HMR_6621 [mitochondria] → thioredoxin [mitochondria] + UTP [mitochondria]

1207. (No3) (HMR_6621No3)
   0.000957854 prot_P23921 [extracellular] + pmet_HMR_6621 [mitochondria] → thioredoxin [mitochondria] + UTP [mitochondria]

1208. (No4) (HMR_6621No4)
   0.000957854 prot_P31350 [extracellular] + pmet_HMR_6621 [mitochondria] → thioredoxin [mitochondria] + UTP [mitochondria]

1209. (No1) (HMR_6622No1)
   0.000957854 prot_Q7LG56 [extracellular] + pmet_HMR_6622 [nucleus] → dUTP [nucleus] + H2O [nucleus] + oxidized thioredoxin [nucleus]

1210. (No1) (HMR_7889No1)
   ADP [nucleus] + dUTP [nucleus] + 1.98413e-07 prot_P15531 [extracellular] → ATP [nucleus] + dUDP [nucleus]
   Genes: NME1-NME2 or NME1

1211. (reversible) (No1) (HMR_7889_REVNo1)
   ATP [nucleus] + dUDP [nucleus] + 1.05219e-06 prot_P15531 [extracellular] → ADP [nucleus] + dUTP [nucleus]
   Genes: NME1-NME2 or NME1

1212. (No1) (HMR_8483No1)
   dUTP [nucleus] + H2O [nucleus] + 3.0292e-05 prot_P10234 [extracellular] → dUMP [nucleus] + PPi [nucleus]
   Genes: DUT

1213. (No2) (HMR_6622No2)
   0.000957854 prot_P10599 [extracellular] + pmet_HMR_6622 [nucleus] → dUTP [nucleus] + H2O [nucleus] + oxidized thioredoxin [nucleus]

1214. (No3) (HMR_6622No3)
   0.000957854 prot_P23921 [extracellular] + pmet_HMR_6622 [nucleus] → dUTP [nucleus] + H2O [nucleus] + oxidized thioredoxin [nucleus]

1215. (No4) (HMR_6622No4)
   0.000957854 prot_P31350 [extracellular] + pmet_HMR_6622 [nucleus] → dUTP [nucleus] + H2O [nucleus] + oxidized thioredoxin [nucleus]

1216. (No1) (HMR_6627No1)
   2.35007e-07 prot_P14618 [extracellular] + pmet_HMR_6627 [cytosol] → dTTP [cytosol] + pyruvate [cytosol]

1217. (No2) (HMR_6627No2)
   2.35007e-07 prot_P30613 [extracellular] + pmet_HMR_6627 [cytosol] → dTTP [cytosol] + pyruvate [cytosol]

1218. (No1) (HMR_3966No1)
   ATP [mitochondria] + H2O [mitochondria] + 6.69344e-07 prot_Q9BY32 [extracellular] → AMP [mitochondria] + PPi [mitochondria]
   Genes: ITPA

1219. (No1) (HMR_4180No1)
   8.68056e-05 prot_Q9HA47 [extracellular] + pmet_HMR_4180 [cytosol] → ADP [cytosol] + CMP [cytosol]

1220. (No2) (HMR_4180No2)
   8.68056e-05 prot_Q9BZX2 [extracellular] + pmet_HMR_4180 [cytosol] → ADP [cytosol] + CMP [cytosol]

1221. (No3) (HMR_4180No3)
   8.68056e-05 prot_Q9NWZ5 [extracellular] + pmet_HMR_4180 [cytosol] → ADP [cytosol] + CMP [cytosol]

1222. (No1) (HMR_4601No1)
   ATP [mitochondria] + deoxyguanosine [mitochondria] + 9.25926e-05 prot_Q16854 [extracellular] → ADP [mitochondria] + dGMP [mitochondria]
   Genes: DGUOK

1223. (No1) (HMR_7160No1)
   pmet_HMR_7160 [cytosol] + 0.00677507 prot_O60673 [extracellular] → DNA [cytosol] + PPi [cytosol]

1224. (No2) (HMR_7160No2)
   pmet_HMR_7160 [cytosol] + 0.00677507 prot_Q14181 [extracellular] → DNA [cytosol] + PPi [cytosol]

1225. (No3) (HMR_7160No3)
   pmet_HMR_7160 [cytosol] + 0.00677507 prot_O75417 [extracellular] → DNA [cytosol] + PPi [cytosol]

1226. (No4) (HMR_7160No4)
   pmet_HMR_7160 [cytosol] + 0.00677507 prot_P28340 [extracellular] → DNA [cytosol] + PPi [cytosol]

1227. (No5) (HMR_7160No5)
   pmet_HMR_7160 [cytosol] + 0.00677507 prot_P06746 [extracellular] → DNA [cytosol] + PPi [cytosol]

1228. (No6) (HMR_7160No6)
   pmet_HMR_7160 [cytosol] + 0.00677507 prot_Q15054 [extracellular] → DNA [cytosol] + PPi [cytosol]

1229. (No7) (HMR_7160No7)
   pmet_HMR_7160 [cytosol] + 0.00677507 prot_P56282 [extracellular] → DNA [cytosol] + PPi [cytosol]

1230. (No8) (HMR_7160No8)
   pmet_HMR_7160 [cytosol] + 0.00677507 prot_Q9UNA4 [extracellular] → DNA [cytosol] + PPi [cytosol]

1231. (No9) (HMR_7160No9)
   pmet_HMR_7160 [cytosol] + 0.00677507 prot_P09884 [extracellular] → DNA [cytosol] + PPi [cytosol]

1232. (No10) (HMR_7160No10)
   pmet_HMR_7160 [cytosol] + 0.00677507 prot_P49005 [extracellular] → DNA [cytosol] + PPi [cytosol]

1233. (No11) (HMR_7160No11)
   pmet_HMR_7160 [cytosol] + 0.00677507 prot_P40937 [extracellular] → DNA [cytosol] + PPi [cytosol]

1234. (No12) (HMR_7160No12)
   pmet_HMR_7160 [cytosol] + 0.00154321 prot_Q5XG87 [extracellular] → DNA [cytosol] + PPi [cytosol]

1235. (No13) (HMR_7160No13)
   pmet_HMR_7160 [cytosol] + 0.00677507 prot_Q9NR33 [extracellular] → DNA [cytosol] + PPi [cytosol]

1236. (No14) (HMR_7160No14)
   pmet_HMR_7160 [cytosol] + 0.00677507 prot_Q9UBT6 [extracellular] → DNA [cytosol] + PPi [cytosol]

1237. (No15) (HMR_7160No15)
   pmet_HMR_7160 [cytosol] + 0.00677507 prot_Q9NP87 [extracellular] → DNA [cytosol] + PPi [cytosol]

1238. (No16) (HMR_7160No16)
   pmet_HMR_7160 [cytosol] + 0.00677507 prot_Q9BQG0 [extracellular] → DNA [cytosol] + PPi [cytosol]

1239. (No17) (HMR_7160No17)
   pmet_HMR_7160 [cytosol] + 0.00677507 prot_P54098 [extracellular] → DNA [cytosol] + PPi [cytosol]

1240. (No18) (HMR_7160No18)
   pmet_HMR_7160 [cytosol] + 0.00677507 prot_Q9NRF9 [extracellular] → DNA [cytosol] + PPi [cytosol]

1241. (No19) (HMR_7160No19)
   pmet_HMR_7160 [cytosol] + 0.00677507 prot_Q9UGP5 [extracellular] → DNA [cytosol] + PPi [cytosol]

1242. (No20) (HMR_7160No20)
   pmet_HMR_7160 [cytosol] + 0.00677507 prot_Q9Y253 [extracellular] → DNA [cytosol] + PPi [cytosol]

1243. (No21) (HMR_7160No21)
   pmet_HMR_7160 [cytosol] + 0.00677507 prot_Q9Y2S7 [extracellular] → DNA [cytosol] + PPi [cytosol]

1244. (No22) (HMR_7160No22)
   pmet_HMR_7160 [cytosol] + 0.00677507 prot_Q07864 [extracellular] → DNA [cytosol] + PPi [cytosol]

1245. (No23) (HMR_7160No23)
   pmet_HMR_7160 [cytosol] + 0.00677507 prot_Q9UHN1 [extracellular] → DNA [cytosol] + PPi [cytosol]

1246. (No1) (HMR_7161No1)
   pmet_HMR_7161 [cytosol] + 9.27644e-07 prot_P52435 [extracellular] → PPi [cytosol] + RNA [cytosol]

1247. (No2) (HMR_7161No2)
   pmet_HMR_7161 [cytosol] + 9.27644e-07 prot_Q9NW08 [extracellular] → PPi [cytosol] + RNA [cytosol]

1248. (No3) (HMR_7161No3)
   pmet_HMR_7161 [cytosol] + 9.27644e-07 prot_Q6ZS17 [extracellular] → PPi [cytosol] + RNA [cytosol]

1249. (No4) (HMR_7161No4)
   pmet_HMR_7161 [cytosol] + 9.27644e-07 prot_P30876 [extracellular] → PPi [cytosol] + RNA [cytosol]

1250. (No5) (HMR_7161No5)
   pmet_HMR_7161 [cytosol] + 9.27644e-07 prot_Q9NVU0 [extracellular] → PPi [cytosol] + RNA [cytosol]

1251. (No6) (HMR_7161No6)
   pmet_HMR_7161 [cytosol] + 9.27644e-07 prot_Q9P1U0 [extracellular] → PPi [cytosol] + RNA [cytosol]

1252. (No7) (HMR_7161No7)
   pmet_HMR_7161 [cytosol] + 9.27644e-07 prot_O95602 [extracellular] → PPi [cytosol] + RNA [cytosol]

1253. (No8) (HMR_7161No8)
   pmet_HMR_7161 [cytosol] + 0.0911743 prot_Q5VYS8 [extracellular] → PPi [cytosol] + RNA [cytosol]

1254. (No9) (HMR_7161No9)
   pmet_HMR_7161 [cytosol] + 0.000515464 prot_P51003 [extracellular] → PPi [cytosol] + RNA [cytosol]

1255. (No10) (HMR_7161No10)
   pmet_HMR_7161 [cytosol] + 9.27644e-07 prot_P19388 [extracellular] → PPi [cytosol] + RNA [cytosol]

1256. (No11) (HMR_7161No11)
   pmet_HMR_7161 [cytosol] + 9.27644e-07 prot_O00411 [extracellular] → PPi [cytosol] + RNA [cytosol]

1257. (No12) (HMR_7161No12)
   pmet_HMR_7161 [cytosol] + 9.27644e-07 prot_P61218 [extracellular] → PPi [cytosol] + RNA [cytosol]

1258. (No13) (HMR_7161No13)
   pmet_HMR_7161 [cytosol] + 9.27644e-07 prot_P19387 [extracellular] → PPi [cytosol] + RNA [cytosol]

1259. (No14) (HMR_7161No14)
   pmet_HMR_7161 [cytosol] + 9.27644e-07 prot_P36954 [extracellular] → PPi [cytosol] + RNA [cytosol]

1260. (No15) (HMR_7161No15)
   pmet_HMR_7161 [cytosol] + 0.000515464 prot_Q9NVV4 [extracellular] → PPi [cytosol] + RNA [cytosol]

1261. (No16) (HMR_7161No16)
   pmet_HMR_7161 [cytosol] + 9.27644e-07 prot_O15318 [extracellular] → PPi [cytosol] + RNA [cytosol]

1262. (No17) (HMR_7161No17)
   pmet_HMR_7161 [cytosol] + 0.000515464 prot_Q9BWT3 [extracellular] → PPi [cytosol] + RNA [cytosol]

1263. (No18) (HMR_7161No18)
   pmet_HMR_7161 [cytosol] + 9.27644e-07 prot_Q9BT43 [extracellular] → PPi [cytosol] + RNA [cytosol]

1264. (No19) (HMR_7161No19)
   pmet_HMR_7161 [cytosol] + 9.27644e-07 prot_Q9H9Y6 [extracellular] → PPi [cytosol] + RNA [cytosol]

1265. (No20) (HMR_7161No20)
   pmet_HMR_7161 [cytosol] + 9.27644e-07 prot_Q9H1D9 [extracellular] → PPi [cytosol] + RNA [cytosol]

1266. (No21) (HMR_7161No21)
   pmet_HMR_7161 [cytosol] + 0.0911743 prot_Q5TAX3 [extracellular] → PPi [cytosol] + RNA [cytosol]

1267. (No22) (HMR_7161No22)
   pmet_HMR_7161 [cytosol] + 9.27644e-07 prot_Q9GZS1 [extracellular] → PPi [cytosol] + RNA [cytosol]

1268. (No23) (HMR_7161No23)
   pmet_HMR_7161 [cytosol] + 9.27644e-07 prot_O15514 [extracellular] → PPi [cytosol] + RNA [cytosol]

1269. (No24) (HMR_7161No24)
   pmet_HMR_7161 [cytosol] + 9.27644e-07 prot_P53803 [extracellular] → PPi [cytosol] + RNA [cytosol]

1270. (No25) (HMR_7161No25)
   pmet_HMR_7161 [cytosol] + 9.27644e-07 prot_O14802 [extracellular] → PPi [cytosol] + RNA [cytosol]

1271. (No26) (HMR_7161No26)
   pmet_HMR_7161 [cytosol] + 0.000515464 prot_Q9H6E5 [extracellular] → PPi [cytosol] + RNA [cytosol]

1272. (No27) (HMR_7161No27)
   pmet_HMR_7161 [cytosol] + 9.27644e-07 prot_Q9Y2Y1 [extracellular] → PPi [cytosol] + RNA [cytosol]

1273. (No28) (HMR_7161No28)
   pmet_HMR_7161 [cytosol] + 9.27644e-07 prot_P52434 [extracellular] → PPi [cytosol] + RNA [cytosol]

1274. (No29) (HMR_7161No29)
   pmet_HMR_7161 [cytosol] + 0.000515464 prot_Q6PIY7 [extracellular] → PPi [cytosol] + RNA [cytosol]

1275. (No30) (HMR_7161No30)
   pmet_HMR_7161 [cytosol] + 9.27644e-07 prot_P62487 [extracellular] → PPi [cytosol] + RNA [cytosol]

1276. (No31) (HMR_7161No31)
   pmet_HMR_7161 [cytosol] + 9.27644e-07 prot_P05423 [extracellular] → PPi [cytosol] + RNA [cytosol]

1277. (No32) (HMR_7161No32)
   pmet_HMR_7161 [cytosol] + 9.27644e-07 prot_O15160 [extracellular] → PPi [cytosol] + RNA [cytosol]

1278. (No33) (HMR_7161No33)
   pmet_HMR_7161 [cytosol] + 9.27644e-07 prot_P62875 [extracellular] → PPi [cytosol] + RNA [cytosol]

1279. (No34) (HMR_7161No34)
   pmet_HMR_7161 [cytosol] + 4.62963e-07 prot_P15559 [extracellular] → PPi [cytosol] + RNA [cytosol]

1280. (No35) (HMR_7161No35)
   pmet_HMR_7161 [cytosol] + 0.00784388 prot_P24928 [extracellular] → PPi [cytosol] + RNA [cytosol]

1281. (No36) (HMR_7161No36)
   pmet_HMR_7161 [cytosol] + 9.27644e-07 prot_Q9BUI4 [extracellular] → PPi [cytosol] + RNA [cytosol]

1282. (No37) (HMR_7161No37)
   pmet_HMR_7161 [cytosol] + 9.27644e-07 prot_Q9Y2S0 [extracellular] → PPi [cytosol] + RNA [cytosol]

1283. (No1) (HMR_7163No1)
   pmet_HMR_7163 [cytosol] + 0.00106428 prot_O60671 [extracellular] → 0.3 dAMP [cytosol] + 0.2 dCMP [cytosol] + 0.2 dGMP [cytosol] + 0.3 dTMP [cytosol]

1284. (No2) (HMR_7163No2)
   pmet_HMR_7163 [cytosol] + 0.00106428 prot_Q99638 [extracellular] → 0.3 dAMP [cytosol] + 0.2 dCMP [cytosol] + 0.2 dGMP [cytosol] + 0.3 dTMP [cytosol]

1285. (No1) (HMR_7164No1)
   0.00106428 prot_O60671 [extracellular] + pmet_HMR_7164 [cytosol] → 0.18 AMP [cytosol] + 0.3 CMP [cytosol] + 0.34 GMP [cytosol] + 0.18 UMP [cytosol]

1286. (No2) (HMR_7164No2)
   0.00106428 prot_Q99638 [extracellular] + pmet_HMR_7164 [cytosol] → 0.18 AMP [cytosol] + 0.3 CMP [cytosol] + 0.34 GMP [cytosol] + 0.18 UMP [cytosol]

1287. (No1) (HMR_7713No1)
   AMP [lysosome] + H2O [lysosome] + 9.61169e-07 prot_P21589 [extracellular] → adenosine [lysosome] + Pi [lysosome]
   Genes: NT5E

1288. (No1) (HMR_7716No1)
   H2O [lysosome] + UMP [lysosome] + 9.61169e-07 prot_P21589 [extracellular] → Pi [lysosome] + uridine [lysosome]
   Genes: NT5E

1289. (No1) (HMR_7721No1)
   CMP [lysosome] + H2O [lysosome] + 9.61169e-07 prot_P21589 [extracellular] → cytidine [lysosome] + Pi [lysosome]
   Genes: NT5E

1290. (No1) (HMR_7725No1)
   dTMP [lysosome] + H2O [lysosome] + 4.56871e-05 prot_Q8TCD5 [extracellular] → Pi [lysosome] + thymidine [lysosome]
   Genes: NT5C

1291. (No1) (HMR_7728No1)
   GMP [lysosome] + H2O [lysosome] + 9.61169e-07 prot_P21589 [extracellular] → guanosine [lysosome] + Pi [lysosome]
   Genes: NT5E

1292. (No1) (HMR_7801No1)
   ADP [mitochondria] + GDP [mitochondria] + 7.30994e-06 prot_P27144 [extracellular] → AMP [mitochondria] + GTP [mitochondria]
   Genes: AK4

1293. (No1) (HMR_7865No1)
   2 UDP [cytosol] + 1.47754e-06 prot_P30085 [extracellular] → UMP [cytosol] + UTP [cytosol]
   Genes: CMPK1

1294. (No1) (HMR_7866No1)
   2 UDP [nucleus] + 1.47754e-06 prot_P30085 [extracellular] → UMP [nucleus] + UTP [nucleus]
   Genes: CMPK1

1295. (No1) (HMR_7867No1)
   GDP [cytosol] + UDP [cytosol] + 7.30994e-06 prot_P30085 [extracellular] → GTP [cytosol] + UMP [cytosol]
   Genes: CMPK1

1296. (No1) (HMR_7868No1)
   GDP [nucleus] + UDP [nucleus] + 7.30994e-06 prot_P30085 [extracellular] → GTP [nucleus] + UMP [nucleus]
   Genes: CMPK1

1297. (No1) (HMR_7876No1)
   ADP [nucleus] + UDP [nucleus] + 1.47754e-06 prot_P30085 [extracellular] → ATP [nucleus] + UMP [nucleus]
   Genes: CMPK1

1298. (No1) (HMR_7878No1)
   1.98413e-07 prot_Q13232 [extracellular] + pmet_HMR_7878 [cytosol] → ATP [cytosol] + dIDP [cytosol]

1299. (No2) (HMR_7878No2)
   1.98413e-07 prot_O00746 [extracellular] + pmet_HMR_7878 [cytosol] → ATP [cytosol] + dIDP [cytosol]

1300. (No3) (HMR_7878No3)
   1.98413e-07 prot_Q9Y5B8 [extracellular] + pmet_HMR_7878 [cytosol] → ATP [cytosol] + dIDP [cytosol]

1301. (No4) (HMR_7878No4)
   1.98413e-07 prot_O75414 [extracellular] + pmet_HMR_7878 [cytosol] → ATP [cytosol] + dIDP [cytosol]

1302. (No5) (HMR_7878No5)
   1.98413e-07 prot_P15531 [extracellular] + pmet_HMR_7878 [cytosol] → ATP [cytosol] + dIDP [cytosol]

1303. (No6) (HMR_7878No6)
   1.98413e-07 prot_P22392 [extracellular] + pmet_HMR_7878 [cytosol] → ATP [cytosol] + dIDP [cytosol]

1304. (No1) (HMR_7882No1)
   ADP [nucleus] + GTP [nucleus] + 5.62303e-06 prot_P15531 [extracellular] → ATP [nucleus] + GDP [nucleus]
   Genes: NME1-NME2 or NME1

1305. (No1) (HMR_8083No1)
   0.000233427 prot_P27815 [extracellular] + pmet_HMR_8083 [nucleus] → GMP [nucleus]

1306. (No2) (HMR_8083No2)
   0.000233427 prot_O60658 [extracellular] + pmet_HMR_8083 [nucleus] → GMP [nucleus]

1307. (No3) (HMR_8083No3)
   0.000233427 prot_Q08499 [extracellular] + pmet_HMR_8083 [nucleus] → GMP [nucleus]

1308. (No4) (HMR_8083No4)
   0.000126263 prot_Q9HCR9 [extracellular] + pmet_HMR_8083 [nucleus] → GMP [nucleus]

1309. (No5) (HMR_8083No5)
   0.000126263 prot_O95998 [extracellular] + pmet_HMR_8083 [nucleus] → GMP [nucleus]

1310. (No6) (HMR_8083No6)
   0.000126263 prot_O76074 [extracellular] + pmet_HMR_8083 [nucleus] → GMP [nucleus]

1311. (No7) (HMR_8083No7)
   4.16458e-07 prot_Q13370 [extracellular] + pmet_HMR_8083 [nucleus] → GMP [nucleus]

1312. (No8) (HMR_8083No8)
   0.000126263 prot_O43924 [extracellular] + pmet_HMR_8083 [nucleus] → GMP [nucleus]

1313. (No9) (HMR_8083No9)
   0.000126263 prot_O76083 [extracellular] + pmet_HMR_8083 [nucleus] → GMP [nucleus]

1314. (No10) (HMR_8083No10)
   0.000126263 prot_P18545 [extracellular] + pmet_HMR_8083 [nucleus] → GMP [nucleus]

1315. (No11) (HMR_8083No11)
   0.000233427 prot_Q13946 [extracellular] + pmet_HMR_8083 [nucleus] → GMP [nucleus]

1316. (No1) (HMR_8085No1)
   0.000233427 prot_P27815 [extracellular] + pmet_HMR_8085 [Golgi apparatus] → GMP [Golgi apparatus]

1317. (No2) (HMR_8085No2)
   0.000233427 prot_O60658 [extracellular] + pmet_HMR_8085 [Golgi apparatus] → GMP [Golgi apparatus]

1318. (No3) (HMR_8085No3)
   0.000233427 prot_Q08499 [extracellular] + pmet_HMR_8085 [Golgi apparatus] → GMP [Golgi apparatus]

1319. (No4) (HMR_8085No4)
   0.000126263 prot_Q9HCR9 [extracellular] + pmet_HMR_8085 [Golgi apparatus] → GMP [Golgi apparatus]

1320. (No5) (HMR_8085No5)
   0.000126263 prot_O95998 [extracellular] + pmet_HMR_8085 [Golgi apparatus] → GMP [Golgi apparatus]

1321. (No6) (HMR_8085No6)
   0.000126263 prot_O76074 [extracellular] + pmet_HMR_8085 [Golgi apparatus] → GMP [Golgi apparatus]

1322. (No7) (HMR_8085No7)
   4.16458e-07 prot_Q13370 [extracellular] + pmet_HMR_8085 [Golgi apparatus] → GMP [Golgi apparatus]

1323. (No8) (HMR_8085No8)
   0.000126263 prot_O43924 [extracellular] + pmet_HMR_8085 [Golgi apparatus] → GMP [Golgi apparatus]

1324. (No9) (HMR_8085No9)
   0.000126263 prot_O76083 [extracellular] + pmet_HMR_8085 [Golgi apparatus] → GMP [Golgi apparatus]

1325. (No10) (HMR_8085No10)
   0.000126263 prot_P18545 [extracellular] + pmet_HMR_8085 [Golgi apparatus] → GMP [Golgi apparatus]

1326. (No11) (HMR_8085No11)
   0.000233427 prot_Q13946 [extracellular] + pmet_HMR_8085 [Golgi apparatus] → GMP [Golgi apparatus]

1327. (No1) (HMR_8087No1)
   4.14594e-05 prot_P27815 [extracellular] + pmet_HMR_8087 [Golgi apparatus] → AMP [Golgi apparatus]

1328. (No2) (HMR_8087No2)
   4.14594e-05 prot_O60658 [extracellular] + pmet_HMR_8087 [Golgi apparatus] → AMP [Golgi apparatus]

1329. (No3) (HMR_8087No3)
   4.14594e-05 prot_Q08499 [extracellular] + pmet_HMR_8087 [Golgi apparatus] → AMP [Golgi apparatus]

1330. (No4) (HMR_8087No4)
   4.14594e-05 prot_Q9HCR9 [extracellular] + pmet_HMR_8087 [Golgi apparatus] → AMP [Golgi apparatus]

1331. (No5) (HMR_8087No5)
   4.14594e-05 prot_O95998 [extracellular] + pmet_HMR_8087 [Golgi apparatus] → AMP [Golgi apparatus]

1332. (No6) (HMR_8087No6)
   6.31313e-08 prot_O76074 [extracellular] + pmet_HMR_8087 [Golgi apparatus] → AMP [Golgi apparatus]

1333. (No7) (HMR_8087No7)
   4.89908e-07 prot_Q13370 [extracellular] + pmet_HMR_8087 [Golgi apparatus] → AMP [Golgi apparatus]

1334. (No8) (HMR_8087No8)
   4.14594e-05 prot_O43924 [extracellular] + pmet_HMR_8087 [Golgi apparatus] → AMP [Golgi apparatus]

1335. (No9) (HMR_8087No9)
   6.31313e-08 prot_O76083 [extracellular] + pmet_HMR_8087 [Golgi apparatus] → AMP [Golgi apparatus]

1336. (No10) (HMR_8087No10)
   6.31313e-08 prot_P18545 [extracellular] + pmet_HMR_8087 [Golgi apparatus] → AMP [Golgi apparatus]

1337. (No11) (HMR_8087No11)
   4.14594e-05 prot_Q13946 [extracellular] + pmet_HMR_8087 [Golgi apparatus] → AMP [Golgi apparatus]

1338. (No1) (HMR_8443No1)
   1.9984e-06 prot_Q9UKK9 [extracellular] + pmet_HMR_8443 [cytosol] → AMP [cytosol] + glucose-1-phosphate [cytosol]

1339. (No2) (HMR_8443No2)
   1.29803e-06 prot_Q3LIE5 [extracellular] + pmet_HMR_8443 [cytosol] → AMP [cytosol] + glucose-1-phosphate [cytosol]

1340. (No3) (HMR_8443No3)
   3.0525e-05 prot_Q9BW91 [extracellular] + pmet_HMR_8443 [cytosol] → AMP [cytosol] + glucose-1-phosphate [cytosol]

1341. (No1) (HMR_8444No1)
   2.83447e-06 prot_Q9UKK9 [extracellular] + pmet_HMR_8444 [cytosol] → AMP [cytosol] + mannose-1-phosphate [cytosol]

1342. (No2) (HMR_8444No2)
   1.15741e-06 prot_Q3LIE5 [extracellular] + pmet_HMR_8444 [cytosol] → AMP [cytosol] + mannose-1-phosphate [cytosol]

1343. (No3) (HMR_8444No3)
   4.62963e-06 prot_Q9BW91 [extracellular] + pmet_HMR_8444 [cytosol] → AMP [cytosol] + mannose-1-phosphate [cytosol]

1344. (No1) (HMR_8482No1)
   8.34168e-06 prot_Q9NNW7 [extracellular] + pmet_HMR_8482 [mitochondria] → NADP+ [mitochondria] + thioredoxin [mitochondria]

1345. (No2) (HMR_8482No2)
   8.34168e-06 prot_Q86VQ6 [extracellular] + pmet_HMR_8482 [mitochondria] → NADP+ [mitochondria] + thioredoxin [mitochondria]

1346. (No3) (HMR_8482No3)
   8.34168e-06 prot_Q16881 [extracellular] + pmet_HMR_8482 [mitochondria] → NADP+ [mitochondria] + thioredoxin [mitochondria]

1347. (No1) (HMR_8485No1)
   1.16713e-06 prot_Q8WVQ1 [extracellular] + pmet_HMR_8485 [Golgi apparatus] → Pi [Golgi apparatus] + UMP [Golgi apparatus]

1348. (No2) (HMR_8485No2)
   1.16713e-06 prot_Q9Y227 [extracellular] + pmet_HMR_8485 [Golgi apparatus] → Pi [Golgi apparatus] + UMP [Golgi apparatus]

1349. (No3) (HMR_8485No3)
   1.16713e-06 prot_O75354 [extracellular] + pmet_HMR_8485 [Golgi apparatus] → Pi [Golgi apparatus] + UMP [Golgi apparatus]

1350. (No1) (HMR_8488No1)
   H2O [cytosol] + XTP [cytosol] + 4.2735e-07 prot_Q9BY32 [extracellular] → PPi [cytosol] + xanthosine-5-phosphate [cytosol]
   Genes: ITPA

1351. (No1) (HMR_3802No1)
   pmet_HMR_3802 [mitochondria] + 2.13675e-06 prot_P00367 [extracellular] → glutamate [mitochondria] + H2O [mitochondria] + NAD+ [mitochondria]

1352. (No2) (HMR_3802No2)
   pmet_HMR_3802 [mitochondria] + 2.13675e-06 prot_P49448 [extracellular] → glutamate [mitochondria] + H2O [mitochondria] + NAD+ [mitochondria]

1353. (No1) (HMR_3804No1)
   7.16846e-07 prot_P00367 [extracellular] + pmet_HMR_3804 [mitochondria] → glutamate [mitochondria] + H2O [mitochondria] + NADP+ [mitochondria]

1354. (No2) (HMR_3804No2)
   7.16846e-07 prot_P49448 [extracellular] + pmet_HMR_3804 [mitochondria] → glutamate [mitochondria] + H2O [mitochondria] + NADP+ [mitochondria]

1355. (No1) (HMR_3813No1)
   pmet_HMR_3813 [cytosol] + 8.05153e-06 prot_P04424 [extracellular] → argininosuccinate [cytosol]

1356. (No2) (HMR_3813No2)
   pmet_HMR_3813 [cytosol] + 8.05153e-06 prot_O75575 [extracellular] → argininosuccinate [cytosol]

1357. (No1) (HMR_3862No1)
   asparagine [mitochondria] + H2O [mitochondria] + 8.70777e-05 prot_Q7L266 [extracellular] → aspartate [mitochondria] + NH3 [mitochondria]
   Genes: ASRGL1

1358. (No1) (HMR_3873No1)
   2 ATP [mitochondria] + CO2 [mitochondria] + H2O [mitochondria] + NH3 [mitochondria] + 4.84778e-05 prot_P31327 [extracellular] → 2 ADP [mitochondria] + carbamoyl-phosphate [mitochondria] + Pi [mitochondria]
   Genes: CPS1

1359. (No1) (HMR_3892No1)
   glutamine [mitochondria] + H2O [mitochondria] + 1.26263e-05 prot_O94925 [extracellular] → glutamate [mitochondria] + NH3 [mitochondria]
   Genes: GLS

1360. (No1) (HMR_4172No1)
   asparagine [cytosol] + H2O [cytosol] + 8.70777e-05 prot_Q7L266 [extracellular] → aspartate [cytosol] + NH3 [cytosol]
   Genes: ASRGL1

1361. (No1) (HMR_4197No1)
   pmet_HMR_4197 [mitochondria] + 9.57854e-06 prot_Q8N5Z0 [extracellular] → 2-oxoglutaramate [mitochondria] + alanine [mitochondria]

1362. (No1) (HMR_4115No1)
   2-oxoglutaramate [mitochondria] + H2O [mitochondria] + 1.5873e-05 prot_Q9NQR4 [extracellular] → AKG [mitochondria] + NH3 [mitochondria]
   Genes: NIT2

1363. (No2) (HMR_4197No2)
   pmet_HMR_4197 [mitochondria] + 9.57854e-06 prot_Q6YP21 [extracellular] → 2-oxoglutaramate [mitochondria] + alanine [mitochondria]

1364. (No1) (HMR_6780No1)
   6.31313e-07 prot_P00505 [extracellular] + pmet_HMR_6780 [mitochondria] → 4-hydroxyphenylpyruvate [mitochondria] + glutamate [mitochondria]

1365. (No2) (HMR_6780No2)
   pmet_HMR_6780 [mitochondria] + 3.34672e-06 prot_P17735 [extracellular] → 4-hydroxyphenylpyruvate [mitochondria] + glutamate [mitochondria]

1366. (No1) (HMR_7641No1)
   D-aspartate [peroxisome] + H2O [peroxisome] + O2 [peroxisome] + 4.37445e-07 prot_Q99489 [extracellular] → H2O2 [peroxisome] + NH3 [peroxisome] + OAA [peroxisome]
   Genes: DDO

1367. (No1) (HMR_8628No1)
   H2O [cytosol] + N-acetyl-L-aspartate [cytosol] + 9.16758e-05 prot_Q96HD9 [extracellular] → acetate [cytosol] + aspartate [cytosol]
   Genes: ACY3

1368. (No1) (HMR_3833No1)
   pmet_HMR_3833 [cytosol] + 3.75375e-06 prot_Q53H96 [extracellular] → NADP+ [cytosol] + proline [cytosol]

1369. (No1) (HMR_8610No1)
   FAD [cytosol] + proline [cytosol] + 8.29187e-06 prot_Q9UF12 [extracellular] → 1-pyrroline-5-carboxylate [cytosol] + FADH2 [cytosol]
   Genes: PRODH2

1370. (No1) (HMR_3819No1)
   1-pyrroline-5-carboxylate [cytosol] + H2O [cytosol] + 0.000185185 prot_P30038 [extracellular] → L-glutamate 5-semialdehyde [cytosol]
   Genes: ALDH4A1

1371. (reversible) (No1) (HMR_3819_REVNo1)
   L-glutamate 5-semialdehyde [cytosol] + 3.96825e-05 prot_P30038 [extracellular] → 1-pyrroline-5-carboxylate [cytosol] + H2O [cytosol]
   Genes: ALDH4A1

1372. (No2) (HMR_3833No2)
   pmet_HMR_3833 [cytosol] + 3.75375e-06 prot_Q96C36 [extracellular] → NADP+ [cytosol] + proline [cytosol]

1373. (No3) (HMR_3833No3)
   pmet_HMR_3833 [cytosol] + 3.75375e-06 prot_P32322 [extracellular] → NADP+ [cytosol] + proline [cytosol]

1374. (No1) (HMR_3835No1)
   1.27421e-06 prot_Q53H96 [extracellular] + pmet_HMR_3835 [cytosol] → NAD+ [cytosol] + proline [cytosol]

1375. (No2) (HMR_3835No2)
   1.27421e-06 prot_Q96C36 [extracellular] + pmet_HMR_3835 [cytosol] → NAD+ [cytosol] + proline [cytosol]

1376. (No3) (HMR_3835No3)
   1.27421e-06 prot_P32322 [extracellular] + pmet_HMR_3835 [cytosol] → NAD+ [cytosol] + proline [cytosol]

1377. (No1) (HMR_3837No1)
   1.27421e-06 prot_Q53H96 [extracellular] + pmet_HMR_3837 [mitochondria] → NAD+ [mitochondria] + proline [mitochondria]

1378. (No2) (HMR_3837No2)
   1.27421e-06 prot_Q96C36 [extracellular] + pmet_HMR_3837 [mitochondria] → NAD+ [mitochondria] + proline [mitochondria]

1379. (No3) (HMR_3837No3)
   1.27421e-06 prot_P32322 [extracellular] + pmet_HMR_3837 [mitochondria] → NAD+ [mitochondria] + proline [mitochondria]

1380. (No1) (HMR_3838No1)
   pmet_HMR_3838 [mitochondria] + 8.29187e-06 prot_O43272 [extracellular] → proline [mitochondria] + ubiquinone [mitochondria]

1381. (No2) (HMR_3838No2)
   pmet_HMR_3838 [mitochondria] + 8.29187e-06 prot_Q9UF12 [extracellular] → proline [mitochondria] + ubiquinone [mitochondria]

1382. (No1) (HMR_3956No1)
   pmet_HMR_3956 [mitochondria] + 6.61376e-11 prot_Q8WTZ4 [extracellular] → H+ [mitochondria] + HCO3- [mitochondria]

1383. (No1) (HMR_8654No1)
   2 ATP [mitochondria] + H+ [mitochondria] + HCO3- [mitochondria] + NH3 [mitochondria] + 4.84778e-05 prot_P31327 [extracellular] → 2 ADP [mitochondria] + carbamoyl-phosphate [mitochondria] + Pi [mitochondria]
   Genes: CPS1

1384. (No2) (HMR_3956No2)
   pmet_HMR_3956 [mitochondria] + 6.61376e-11 prot_P35218 [extracellular] → H+ [mitochondria] + HCO3- [mitochondria]

1385. (No1) (HMR_4073No1)
   H+ [cytosol] + SAM [cytosol] + 1.02653e-06 prot_P17707 [extracellular] → CO2 [cytosol] + S-adenosylmethioninamine [cytosol]
   Genes: AMD1

1386. (No1) (HMR_4075No1)
   putrescine [cytosol] + S-adenosylmethioninamine [cytosol] + 0.000146199 prot_P19623 [extracellular] → 5-methylthioadenosine [cytosol] + H+ [cytosol] + spermidine [cytosol]
   Genes: SRM

1387. (No1) (HMR_5384No1)
   5-methylthioadenosine [cytosol] + Pi [cytosol] + 4.7081e-05 prot_Q13126 [extracellular] → adenine [cytosol] + methylthioribose-1p [cytosol]
   Genes: MTAP

1388. (No1) (HMR_5385No1)
   methylthioribose-1p [cytosol] + 8.34168e-08 prot_Q9BV20 [extracellular] → S-methyl-5-thio-D-ribulose-1-phosphate [cytosol]
   Genes: MRI1

1389. (No1) (HMR_5386No1)
   S-methyl-5-thio-D-ribulose-1-phosphate [cytosol] + 1.6835e-05 prot_Q96GX9 [extracellular] → 2,3-diketo-5-methylthiopentyl-1-phosphate [cytosol] + H2O [cytosol]
   Genes: APIP

1390. (No1) (HMR_5387No1)
   2,3-diketo-5-methylthiopentyl-1-phosphate [cytosol] + H2O [cytosol] + 2.80442e-05 prot_Q9UHY7 [extracellular] → 1,2-dihydroxy-5-(methylthio)pent-1-en-3-one [cytosol] + Pi [cytosol]
   Genes: ENOPH1

1391. (No1) (HMR_5388No1)
   1,2-dihydroxy-5-(methylthio)pent-1-en-3-one [cytosol] + O2 [cytosol] + 2.35405e-05 prot_Q9BV57 [extracellular] → 3-(methylthio)propionic acid [cytosol] + CO [cytosol] + formate [cytosol]
   Genes: ADI1

1392. (No1) (HMR_5389No1)
   1,2-dihydroxy-5-(methylthio)pent-1-en-3-one [cytosol] + O2 [cytosol] + 2.35405e-05 prot_Q9BV57 [extracellular] → 4-methylthio-2-oxobutanoic acid [cytosol] + formate [cytosol]
   Genes: ADI1

1393. (No1) (HMR_6941No1)
   H2O [cytosol] + O2 [cytosol] + spermidine [cytosol] + 2.52525e-06 prot_Q16853 [extracellular] → H2O2 [cytosol] + NH3 [cytosol] + spermidine monoaldehyde 1 [cytosol]
   Genes: AOC3

1394. (No1) (HMR_6947No1)
   H2O [cytosol] + O2 [cytosol] + spermidine monoaldehyde 1 [cytosol] + 2.52525e-06 prot_Q16853 [extracellular] → H2O2 [cytosol] + NH3 [cytosol] + spermidine dialdehyde [cytosol]
   Genes: AOC3

1395. (No1) (HMR_6944No1)
   H2O [cytosol] + O2 [cytosol] + spermidine [cytosol] + 2.52525e-06 prot_Q16853 [extracellular] → H2O2 [cytosol] + NH3 [cytosol] + spermidine monoaldehyde 2 [cytosol]
   Genes: AOC3

1396. (No1) (HMR_6950No1)
   H2O [cytosol] + O2 [cytosol] + spermidine monoaldehyde 2 [cytosol] + 2.52525e-06 prot_Q16853 [extracellular] → H2O2 [cytosol] + NH3 [cytosol] + spermidine dialdehyde [cytosol]
   Genes: AOC3

1397. (No1) (HMR_4077No1)
   pmet_HMR_4077 [cytosol] + 8.68056e-06 prot_P52788 [extracellular] → 5-methylthioadenosine [cytosol] + H+ [cytosol] + spermine [cytosol]

1398. (No1) (HMR_6931No1)
   H2O [cytosol] + O2 [cytosol] + spermine [cytosol] + 2.52525e-06 prot_Q16853 [extracellular] → H2O2 [cytosol] + NH3 [cytosol] + spermine monoaldehyde [cytosol]
   Genes: AOC3

1399. (No1) (HMR_6934No1)
   H2O [cytosol] + O2 [cytosol] + spermine monoaldehyde [cytosol] + 2.52525e-06 prot_Q16853 [extracellular] → H2O2 [cytosol] + NH3 [cytosol] + spermine dialdehyde [cytosol]
   Genes: AOC3

1400. (No2) (HMR_4077No2)
   0.000146199 prot_P19623 [extracellular] + pmet_HMR_4077 [cytosol] → 5-methylthioadenosine [cytosol] + H+ [cytosol] + spermine [cytosol]

1401. (No1) (HMR_4424No1)
   agmatine [mitochondria] + H2O [mitochondria] + 9.25926e-05 prot_Q9BSE5 [extracellular] → putrescine [mitochondria] + urea [mitochondria]
   Genes: AGMAT

1402. (No1) (HMR_4776No1)
   pmet_HMR_4776 [cytosol] + 3.56125e-05 prot_O15460 [extracellular] → CO2 [cytosol] + succinate [cytosol] + trans-4-hydroxy-L-proline [cytosol]

1403. (No2) (HMR_4776No2)
   pmet_HMR_4776 [cytosol] + 3.56125e-05 prot_P13674 [extracellular] → CO2 [cytosol] + succinate [cytosol] + trans-4-hydroxy-L-proline [cytosol]

1404. (No1) (HMR_4777No1)
   3.56125e-05 prot_O15460 [extracellular] + pmet_HMR_4777 [mitochondria] → CO2 [mitochondria] + succinate [mitochondria] + trans-4-hydroxy-L-proline [mitochondria]

1405. (No2) (HMR_4777No2)
   3.56125e-05 prot_P13674 [extracellular] + pmet_HMR_4777 [mitochondria] → CO2 [mitochondria] + succinate [mitochondria] + trans-4-hydroxy-L-proline [mitochondria]

1406. (No1) (HMR_4778No1)
   1.27421e-06 prot_Q53H96 [extracellular] + pmet_HMR_4778 [cytosol] → H+ [cytosol] + L-1-pyrroline-3-hydroxy-5-carboxylate [cytosol] + NADH [cytosol]

1407. (No2) (HMR_4778No2)
   1.27421e-06 prot_Q96C36 [extracellular] + pmet_HMR_4778 [cytosol] → H+ [cytosol] + L-1-pyrroline-3-hydroxy-5-carboxylate [cytosol] + NADH [cytosol]

1408. (No3) (HMR_4778No3)
   1.27421e-06 prot_P32322 [extracellular] + pmet_HMR_4778 [cytosol] → H+ [cytosol] + L-1-pyrroline-3-hydroxy-5-carboxylate [cytosol] + NADH [cytosol]

1409. (No1) (HMR_4779No1)
   1.27421e-06 prot_Q53H96 [extracellular] + pmet_HMR_4779 [mitochondria] → H+ [mitochondria] + L-1-pyrroline-3-hydroxy-5-carboxylate [mitochondria] + NADH [mitochondria]

1410. (No1) (HMR_4784No1)
   2 H2O [mitochondria] + L-1-pyrroline-3-hydroxy-5-carboxylate [mitochondria] + NAD+ [mitochondria] + 2.31481e-05 prot_P30038 [extracellular] → H+ [mitochondria] + L-erythro-4-hydroxyglutamate [mitochondria] + NADH [mitochondria]
   Genes: ALDH4A1

1411. (No1) (HMR_8097No1)
   H+ [mitochondria] + L-erythro-4-hydroxyglutamate [mitochondria] + NADH [mitochondria] + 2.31481e-05 prot_P30038 [extracellular] → H2O [mitochondria] + L-4-hydroxyglutamate semialdehyde [mitochondria] + NAD+ [mitochondria]
   Genes: ALDH4A1

1412. (reversible) (No1) (HMR_8096_REVNo1)
   L-4-hydroxyglutamate semialdehyde [mitochondria] + 2.31481e-05 prot_P30038 [extracellular] → H2O [mitochondria] + L-1-pyrroline-3-hydroxy-5-carboxylate [mitochondria]
   Genes: ALDH4A1

1413. (No1) (HMR_4785No1)
   2 H2O [mitochondria] + L-1-pyrroline-3-hydroxy-5-carboxylate [mitochondria] + NADP+ [mitochondria] + 9.25926e-05 prot_P30038 [extracellular] → H+ [mitochondria] + L-erythro-4-hydroxyglutamate [mitochondria] + NADPH [mitochondria]
   Genes: ALDH4A1

1414. (No1) (HMR_8096No1)
   H2O [mitochondria] + L-1-pyrroline-3-hydroxy-5-carboxylate [mitochondria] + 2.31481e-05 prot_P30038 [extracellular] → L-4-hydroxyglutamate semialdehyde [mitochondria]
   Genes: ALDH4A1